A KEGG organism pathway
Organism: Chromobacterium sp. Rain0013 (Prokaryotes > Bacteria > Betaproteobacteria > Chromobacterium)
The steps and any description are KEGG's general ones. This genome's genes are matched to them by orthology.
Only part of this genome's gene assignments is listed here.

Reactions
* (S)-3-Hydroxy-3-methylglutaryl-CoA => Acetoacetate. (S)-3-Hydroxy-3-methylglutaryl-CoA <=> Acetyl-CoA + Acetoacetate (R01360, EC 4.1.3.4). Catalysed by hydroxymethylglutaryl-CoA lyase: DXT74_19385.
* (S)-3-Hydroxyisobutyrate <=> (S)-Methylmalonate semialdehyde. (S)-3-Hydroxyisobutyrate + NAD+ <=> (S)-Methylmalonate semialdehyde + NADH + H+ (R05066, EC 1.1.1.31). Catalysed by 3-hydroxyisobutyrate dehydrogenase: mmsB (DXT74_15775).
* 2-Methyl-3-oxopropanoate => Propanoyl-CoA. 2-Methyl-3-oxopropanoate + CoA + NAD+ <=> Propanoyl-CoA + CO2 + NADH + H+ (R00922, EC 1.2.1.27). Catalysed by malonate-semialdehyde dehydrogenase (acetylating) / methylmalonate-semialdehyde dehydrogenase: mmsA (DXT74_00410), mmsA (DXT74_15755).
* L-3-Aminoisobutanoate <=> (S)-Methylmalonate semialdehyde. L-Alanine + (S)-Methylmalonate semialdehyde <=> Pyruvate + L-3-Aminoisobutanoate (R04187, EC 2.6.1.18). Catalysed by beta-alanine--pyruvate transaminase: DXT74_00415.

Name of this pathway: Valine, leucine and isoleucine degradation - Chromobacterium sp. Rain0013
KEGG pathway chru00280
Class: Metabolism > Amino acid metabolism
